Primary bile acid biosynthesis in Finegoldia magna (strain ATCC 29328)
Subsystem of Path2Models BMID000000141378, a genome-scale metabolic model of Finegoldia magna (strain ATCC 29328). It holds 2 reactions and 2 genes.
The model assigns no subsystems; reactions are grouped by the KEGG pathway of their KEGG reaction, so a group may be only a fragment of its pathway. Arrows are two-way because the pipeline did not curate directions.

reaction | equation | compartment | EC | gene rule | PMID
Glycocholate amidohydrolase | glycocholate + H2O ⇌ glycine + cholate | intracellular | 3.5.1.24 | FMG_0420 or MetaCyc_GJ6M_438_MONOMER | -
Taurocholate amidohydrolase | H2O + Taurocholate ⇌ taurine + cholate | intracellular | 3.5.1.24 | FMG_0420 | -

Genes: FMG_0420, MetaCyc_GJ6M_438_MONOMER